lane121s003954_shovill (franciscozorrilla/soil_auxo): Membrane bioenergetics
Organism: an organism or community that the file does not name
5 reactions and 12 genes.
The model file names no subsystems; reactions are grouped by the subsystem or pathway that their identifiers have in BiGG, VMH, KEGG or MetaCyc, so a group may be only a fragment of its pathway.

- FMN C17H19N4O9P + H+ + NADPH -> Flavin mononucleotide reduced C17H21N4O9P + NADP+ in the cytosol. FMN reductase  NADPH dependent, encoded by contig00018_76.
- Farnesyl diphosphate + H2O + Protoheme -> Heme O C49H56FeN4O5 + Diphosphate in the cytosol. Heme O synthase (EC 2.5.1.-), encoded by contig00001_151.
- 2 H+ [cytosol] + Menaquinol 7 [cytosol] + 0.5 O2 [cytosol] -> H2O [cytosol] + 2 H+ [extracellular space] + Menaquinone 7 [cytosol]. Menaquinol oxidase  71 protons, encoded by (contig00011_29 and contig00011_30) or (contig00031_12 and contig00031_13).
- H+ + Menaquinone 7 + NADH -> Menaquinol 7 + NAD+ in the cytosol. NADH dehydrogenase  Menaquinone 7  no proton, encoded by contig00012_72 or contig00012_81.
- 4 H+ [cytosol] + Menaquinol 7 [cytosol] + 0.5 O2 [cytosol] -> H2O [cytosol] + 4 H+ [extracellular space] + Menaquinone 7 [cytosol]. Menauinol oxidase  72 protons, encoded by contig00030_1 and contig00030_2 and contig00030_3 and contig00030_4.